Tyrosine metabolism in Pseudomonas putida KT2440
Subsystem of m9-EX_ser__L_e:14.88Context_Model (extrevaro/e-merlin), a genome-scale metabolic model of Pseudomonas putida KT2440. It holds 4 reactions and 4 genes.
The model file names no subsystems; reactions are grouped by the subsystem or pathway that their identifiers have in BiGG, VMH, KEGG or MetaCyc, so a group may be only a fragment of its pathway.

reaction | equation | compartment | EC | gene rule | PMID
4 Hydroxyphenylpyruvateoxygen oxidoreductase | 3-(4-Hydroxyphenyl)pyruvate + O2 → CO2 + Homogentisate C8H7O4 | cytosol | 1.13.11.27 | PP_3433 | -
Maleylacetoacetate isomerase | 4 Maleylacetoacetate C8H6O6 → 4 Fumarylacetoacetate C8H6O6 | cytosol | 5.2.1.2 | PP_4619 | -
Fumarylacetoacetase | 4 Fumarylacetoacetate C8H6O6 + H2O → Acetoacetate + Fumarate + H+ | cytosol | 3.7.1.2 | PP_4620 | -
3-Hydroxy-L-tyrosine carboxy-lyase | 3,4-Dihydroxy-L-phenylalanine + H+ → CO2 + Dopamine | cytosol | 4.1.1.28 | PP_2552 | -

Genes: PP_3433, PP_4620, PP_4619, PP_2552